Arginine and Proline Metabolism in Listeria monocytogenes J0161
Subsystem of Listeria_monocytogenes_J0161_FSL_R2_499 (opencobra/cobratoolbox), a genome-scale metabolic model of Listeria monocytogenes J0161. It holds 24 reactions and 20 genes.

1. acetylornithine transaminase (ACOTA), EC 2.6.1.11
   2-Oxoglutarate + N(2)-acetyl-L-ornithine ⇌ L-glutamate(1-) + 2-acetamido-5-oxopentanoate  (cytosol)
   Genes: 393130.11.peg.1635

2. glutamate 5-kinase (GLU5K), EC 2.7.2.11
   ATP + L-glutamate(1-) → ADP + L-Glutamate 5-phosphate  (cytosol)
   Genes: 393130.11.peg.1305

3. Glutamate-5-semialdehyde dehydrogenase, reversible (G5SDr)
   H+ + NADPH + L-Glutamate 5-phosphate ⇌ NADP+ + phosphate + L-Glutamate 5-semialdehyde  (cytosol)
   Genes: 393130.11.peg.1304

4. ornithine transacetylase (ORNTAC), EC 2.3.1.35
   L-glutamate(1-) + N(2)-acetyl-L-ornithine ⇌ N-acetyl-L-glutamate(2-) + Ornithine  (cytosol)
   Genes: 393130.11.peg.282 or 393130.11.peg.1637

5. acetylglutamate kinase (ACGK), EC 2.7.2.8
   ATP + N-acetyl-L-glutamate(2-) → N-acetyl-L-gamma-glutamyl phosphate(3-) + ADP  (cytosol)
   Genes: 393130.11.peg.1636

6. Adenosylmethionine decarboxylase (ADMDCr)
   H+ + S-Adenosyl-L-methionine ⇌ CO2 + S-Adenosylmethioninamine  (cytosol)

7. amidase (AMID), EC 3.5.1.4
   H2O + 4-Guanidinobutanamide → Ammonium + 4-Guanidinobutanoate  (cytosol)
   Genes: 393130.11.peg.300

8. amidase (AMID2), EC 3.5.1.11, 3.5.1.4
   H2O + 2-Phenylacetamide → Ammonium + phenylacetate  (cytosol)
   Genes: 393130.11.peg.300

9. amidase (AMID4), EC 3.5.1.4
   H2O + Acetamide → acetate + Ammonium  (cytosol)
   Genes: 393130.11.peg.300

10. amidase (AMID5), EC 3.5.1.4
   H2O + Acrylamide → Ammonium + acrylate  (cytosol)
   Genes: 393130.11.peg.300

11. Arginine deiminase (ARGDA)
   H2O + L-argininium(1+) → Ammonium + L-citrulline  (cytosol)
   Genes: 393130.11.peg.51

12. arginine decarboxylase (ARGDC), EC 4.1.1.19
   H+ + L-argininium(1+) → CO2 + agmatinium(2+)  (cytosol)
   Genes: 393130.11.peg.2826

13. Agmantine deiminase (AGMD)
   H2O + agmatinium(2+) → Ammonium + N-Carbamoylputrescine  (cytosol)
   Genes: 393130.11.peg.46 or 393130.11.peg.48

14. agmatinase (AGMT), EC 3.5.3.11
   H2O + agmatinium(2+) → Putrescine + Urea  (cytosol)

15. Carbamate kinase (CBMK)
   CO2 + ATP + Ammonium → 2 H+ + ADP + Carbamoyl phosphate  (cytosol)
   Genes: 393130.11.peg.47

16. N-acetylornithine carbamoyltransferase (ACOCT)
   Carbamoyl phosphate + N(2)-acetyl-L-ornithine → phosphate + N-Acetyl-L-citrulline  (cytosol)
   Genes: 393130.11.peg.1634

17. L-erythro-4-Hydroxyglutamate:2-oxoglutarate aminotransferase (EHGLAT), EC 2.6.1.23
   2-Oxoglutarate + erythro-4-hydroxy-L-glutamate(1-) → L-glutamate(1-) + 4-hydroxy-2-oxoglutarate(2-)  (cytosol)
   Genes: 393130.11.peg.1945 or 393130.11.peg.2430 or 393130.11.peg.2307

18. L-hydroxyproline oxidase (NAD), reversible (HPROxr)
   2 H+ + NADH + L-1-Pyrroline-3-hydroxy-5-carboxylate ⇌ NAD+ + trans-4-hydroxy-L-proline  (cytosol)
   Genes: 393130.11.peg.1431

19. L-hydroxyproline oxidase (NADP), reversible (HPROyr)
   2 H+ + NADPH + L-1-Pyrroline-3-hydroxy-5-carboxylate ⇌ NADP+ + trans-4-hydroxy-L-proline  (cytosol)
   Genes: 393130.11.peg.1431

20. methylthioadenosine nucleosidase (MTAN), EC 3.2.2.16, 3.2.2.9
   H2O + 5-Methylthioadenosine → Adenine + 5-Methylthio-D-ribose  (cytosol)
   Genes: 393130.11.peg.1540 and 393130.11.peg.1540

21. L-ProlineNADP+ 5-oxidoreductase (P5CRyr)
   NADP+ + L-proline ⇌ 2 H+ + NADPH + 1-Pyrroline-5-carboxylate  (cytosol)
   Genes: 393130.11.peg.436 or 393130.11.peg.1431

22. L-ProlineNAD+ 5-oxidoreductase (PRO1x), EC 1.5.1.2, 1.5.99.8
   NAD+ + L-proline → 2 H+ + NADH + 1-Pyrroline-5-carboxylate  (cytosol)
   Genes: 393130.11.peg.1431 or 393130.11.peg.436

23. Spermidine acetyltransferase (SPMDAT1), EC 2.3.1.57
   Acetyl-CoA + Spermidine → H+ + CoA + N(1)-acetylspermidinium(2+)  (cytosol)
   Genes: 393130.11.peg.9

24. Spermidine acetyltransferase (N8) (SPMDAT2), EC 2.3.1.57, 2.6.1.29
   Acetyl-CoA + Spermidine → H+ + CoA + N(8)-acetylspermidinium(2+)  (cytosol)
   Genes: 393130.11.peg.9